Sulfur metabolism in an organism or community that the file does not name
Subsystem of SRR9206453.asm1 (Gibbons-Lab/2021_microbiome_course_data), a genome-scale metabolic model of an organism or community that the file does not name. It holds 3 reactions and 1 gene.
The model file names no subsystems; reactions are grouped by the subsystem or pathway that their identifiers have in BiGG, VMH, KEGG or MetaCyc, so a group may be only a fragment of its pathway.

- Adenosine 5'-phosphosulfate + Reduced thioredoxin -> AMP + 2 H+ + Sulfite + Oxidized thioredoxin in the cytosol. Adenosine 5'-phosphosulfate reductase; (EC 1.8.4.10), encoded by k141_57_36.
- Reduced FMN + O2 + Pentanesulfonate -> FMN C17H19N4O9P + H2O + H+ + Pentanal + Sulfite in the cytosol. FMNH2 dependent monooxygenase  pentanesulfonate, no gene assigned.
- Methanethiol + 3 H2O + 3 Nicotinamide adenine dinucleotide phosphate <-> 4 H+ + Methanesulfonate + 3 Nicotinamide adenine dinucleotide phosphate - reduced in the cytosol. Metanesulfonate reductase  NADPH2 (EC 1.8.2.2), no gene assigned.